One subsystem of AGORA2 Enterococcus faecium EnGen0323, a genome-scale metabolic model of Enterococcus faecium EnGen0323, version 2.01: 28 reactions and 48 genes.

- 5-Dehydro-D-gluconate + proton + Nicotinamide adenine dinucleotide phosphate - reduced ⇌ D-gluconate + Nicotinamide adenine dinucleotide phosphate in the cytosol. 5-dehydro-D-gluconate reductase (EC 1.1.1.69), encoded by E6A31_RS01095.
- D-gluconate → 2-Dehydro-3-deoxy-D-gluconate + Water in the cytosol. Gluconate dehydratase (EC 4.2.1.39), encoded by UKO_RS14310.
- ATP + D-gluconate → 6-Phospho-D-gluconate + ADP + proton in the cytosol. gluconokinase (EC 2.7.1.12), encoded by (E6A31_RS13290 or UKO_RS12940) or (UKO_RS12940 or E6A31_RS13290).
- 6-Phospho-D-gluconate + Nicotinamide adenine dinucleotide phosphate → Carbon dioxide + Nicotinamide adenine dinucleotide phosphate - reduced + D-ribulose 5-phosphate(2-) in the cytosol. Phosphogluconate Dehydrogenase (EC 1.1.1.351, 1.1.1.44), encoded by 1158651.3.1145_18.peg or 1158651.3.1651_18.peg.
- D-ribulose 5-phosphate(2-) ⇌ D-xylulose 5-phosphate(2-) in the cytosol. Ribulose 5-Phosphate 3-Epimerase (EC 5.1.3.1), encoded by (WP_002287380.1 or UKO_RS13815 or WP_002300841.1 or UKO_RS10495) or (rfbC or UKO_RS05570).
- proton + Thiamine diphosphate + D-xylulose 5-phosphate(2-) ⇌ alpha,beta-Dihydroxyethyl-ThDP + Glyceraldehyde 3-phosphate in the cytosol. D-xylulose-5-phosphate:thiamin diphosphate glycolaldehydetransferase, encoded by E6A31_RS06855.
- 2-deoxy-D-ribose 5-phosphate(2-) ⇌ Acetaldehyde + Glyceraldehyde 3-phosphate in the cytosol. 2-Deoxy-D-ribose-5-phosphate acetaldehyde-lyase (EC 4.1.2.4), encoded by UKO_RS04265.
- 2-Dehydro-3-deoxy-D-gluconate 6-phosphate ⇌ Glyceraldehyde 3-phosphate + Pyruvate in the cytosol. 2-dehydro-3-deoxy-D-gluconate-6-phosphate (EC 4.1.2.14), encoded by 1158651.3.637_1.peg.
- Glyceraldehyde 3-phosphate + Sedoheptulose 7-phosphate ⇌ D-Erythrose 4-phosphate + D-Fructose 6-phosphate in the cytosol. Transaldolase (EC 2.2.1.2), encoded by 1158651.3.1132_41.peg.
- Sedoheptulose 1,7-bisphosphate ⇌ Dihydroxyacetone phosphate + D-Erythrose 4-phosphate in the cytosol. Sedoheptulose 1,7-bisphosphate D-glyceraldehyde-3-phosphate-lyase (EC 4.1.2.13), encoded by UKO_RS06390 or UKO_RS14685.
- D-Erythrose 4-phosphate + D-xylulose 5-phosphate(2-) ⇌ D-Fructose 6-phosphate + Glyceraldehyde 3-phosphate in the cytosol. Transketolase (EC 2.2.1.1), encoded by 1158651.3.1352_42.peg.
- alpha-D-Ribose 5-phosphate + D-xylulose 5-phosphate(2-) ⇌ Glyceraldehyde 3-phosphate + Sedoheptulose 7-phosphate in the cytosol. Transketolase (EC 2.2.1.1), encoded by 1158651.3.1352_42.peg.
- ATP + Sedoheptulose 7-phosphate → ADP + proton + Sedoheptulose 1,7-bisphosphate in the cytosol. ATPSedoheptulose 7-phosphate 1-phosphotransferase (EC 2.7.1.11), encoded by (UKO_RS05135 or pfkA) or (E6A31_RS02690 or UKO_RS14050 or UKO_RS06815 or UKO_RS15165).
- alpha-D-Ribose 5-phosphate ⇌ D-ribulose 5-phosphate(2-) in the cytosol. Ribose-5-Phosphate Isomerase (EC 5.3.1.6), encoded by 1158651.3.69_39.peg.
- ATP + 2-deoxy-D-ribose → 2-deoxy-D-ribose 5-phosphate(2-) + ADP + proton in the cytosol. Deoxyribokinase (EC 2.7.1.15), encoded by rbsK or UKO_RS15105.
- 2-Deoxy-D-ribose 1-phosphate ⇌ 2-deoxy-D-ribose 5-phosphate(2-) in the cytosol. 2-Deoxy-D-Ribose 1-Phosphate 1, 5-Phosphomutase Ec:5.4.2.7, encoded by UKO_RS04295 or deoB.
- beta-D-glucose 6-phosphate + Nicotinamide adenine dinucleotide phosphate ⇌ 6-phospho-D-glucono-1,5-lactone + proton + Nicotinamide adenine dinucleotide phosphate - reduced in the cytosol. beta-D-Glucose-6-phosphateNADP+ 1-oxoreductase (EC 1.1.1.49), encoded by 1158651.3.1831_46.peg.
- 6-phospho-D-glucono-1,5-lactone + Water → 6-Phospho-D-gluconate + proton in the cytosol. 6-Phosphogluconolactonase (EC 3.1.1.31), encoded by 1158651.3.2586_32.peg.
- D-Glucose 6-phosphate + Nicotinamide adenine dinucleotide phosphate → 6-phospho-D-glucono-1,5-lactone + proton + Nicotinamide adenine dinucleotide phosphate - reduced in the cytosol. glucose 6-phosphate dehydrogenase, encoded by 1158651.3.1831_46.peg.
- beta D-glucose + Nicotinamide adenine dinucleotide ⇌ Gluconolactone + proton + Nicotinamide adenine dinucleotide - reduced in the cytosol. beta-D-Glucose:NAD+ 1-oxoreductase (EC 1.1.1.47), encoded by 1158651.3.1174_16.peg or 1158651.3.997_16.peg.
- beta D-glucose + Nicotinamide adenine dinucleotide phosphate ⇌ Gluconolactone + proton + Nicotinamide adenine dinucleotide phosphate - reduced in the cytosol. beta-D-Glucose:NADP+ 1-oxoreductase (EC 1.1.1.47), encoded by 1158651.3.1174_16.peg or 1158651.3.997_16.peg.
- Sedoheptulose + ATP ⇌ Sedoheptulose 1-phosphate + ADP + proton in the cytosol. ATP:Sedoheptulose 1-Phosphotransferase (EC 2.7.1.3), encoded by UKO_RS04245.
- alpha-D-Ribose 1-phosphate ⇌ alpha-D-Ribose 5-phosphate in the cytosol. Phosphopentomutase (EC 5.4.2.-, 5.4.2.2, 5.4.2.7), encoded by (deoB or UKO_RS04295) or (UKO_RS14935 or pgmB or UKO_RS12925 or UKO_RS09050 or UKO_RS04210 or UKO_RS06765 or pgmB).
- ATP + alpha-D-Ribose 5-phosphate ⇌ AMP + proton + 5-Phospho-alpha-D-ribose 1-diphosphate in the cytosol. Phosphoribosylpyrophosphate Synthetase (EC 2.7.6.1), encoded by UKO_RS07150 or E6A31_RS12625 or E6A31_RS02350 or UKO_RS13735.
- ATP + D-ribose → ADP + proton + alpha-D-Ribose 5-phosphate in the cytosol. Ribokinase (EC 2.7.1.15), encoded by UKO_RS15105 or rbsK.
- ATP + D-ribulose → ADP + proton + D-ribulose 5-phosphate(2-) in the cytosol. D-Ribulokinase (EC 2.7.1.47), encoded by UKO_RS09610.
- ATP + L-Ribulose → ADP + proton + L-Ribulose 5-phosphate in the cytosol. L-ribulokinase (L-ribulose) (EC 2.7.1.16), encoded by UKO_RS09610.
- ATP + D-xylulose → ADP + proton + D-xylulose 5-phosphate(2-) in the cytosol. Xylulokinase (EC 2.7.1.17), encoded by WP_002287481.1 or UKO_RS13480.

Genes: E6A31_RS01095, rbsK, UKO_RS15105, UKO_RS04265, 1158651.3.637_1.peg, UKO_RS06390, UKO_RS14685, 1158651.3.1831_46.peg, UKO_RS14310, 1158651.3.1145_18.peg, 1158651.3.1651_18.peg, E6A31_RS13290, UKO_RS12940, 1158651.3.1174_16.peg, 1158651.3.997_16.peg, UKO_RS04245, UKO_RS05135, pfkA, E6A31_RS02690, UKO_RS14050, UKO_RS06815, UKO_RS15165, 1158651.3.2586_32.peg, deoB, UKO_RS04295, UKO_RS14935, pgmB, UKO_RS12925, UKO_RS09050, UKO_RS04210, UKO_RS06765, UKO_RS07150, E6A31_RS12625, E6A31_RS02350, UKO_RS13735, UKO_RS09610, WP_002287380.1, UKO_RS13815, WP_002300841.1, UKO_RS10495, rfbC, UKO_RS05570, 1158651.3.69_39.peg, 1158651.3.1132_41.peg, E6A31_RS06855, 1158651.3.1352_42.peg, WP_002287481.1, UKO_RS13480

Subsystem: Pentose phosphate pathway